# De Novo Triacylglycerol Biosynthesis TG(i-20:0/18:0/a-25:0) (SMP0040057, PW040961)

Organism: Homo sapiens
Category: Metabolic

## Reactions and transport
1. NADH + Dihydroxyacetone phosphate + Hydrogen Ion => NAD + Glycerol 3-phosphate; catalyst: Glycerol-3-phosphate dehydrogenase [NAD(+)], cytoplasmic (GPD1)
2. Isoeicosanoyl-CoA + Glycerol 3-phosphate => Coenzyme A + LPA(i-20:0/0:0); catalyst: Glycerol-3-phosphate acyltransferase 1, mitochondrial (GPAM)
3. LPA(i-20:0/0:0) + Stearoyl-CoA => Coenzyme A + PA(i-20:0/18:0); catalyst: 1-acyl-sn-glycerol-3-phosphate acyltransferase alpha (AGPAT1)
4. PA(i-20:0/18:0) + Water => DG(i-20:0/18:0/0:0) + Phosphate; catalyst: Phosphatidate phosphatase LPIN1 (LPIN1)
5. Anteisopentacosanoyl-CoA + DG(i-20:0/18:0/0:0) => Coenzyme A + TG(i-20:0/18:0/a-25:0); catalyst: Diacylglycerol O-acyltransferase 1 (DGAT1)

## Linked pathways
Glycolysis via Dihydroxyacetone phosphate

## Proteins
Glycerol-3-phosphate acyltransferase 1, mitochondrial (GPAM, Q9HCL2); Glycerol-3-phosphate dehydrogenase [NAD(+)], cytoplasmic (GPD1, P21695); 1-acyl-sn-glycerol-3-phosphate acyltransferase alpha (AGPAT1, Q99943); Diacylglycerol O-acyltransferase 1 (DGAT1, O75907); Phosphatidate phosphatase LPIN1 (LPIN1, Q14693)

## Metabolites
Anteisopentacosanoyl-CoA; Coenzyme A; DG(i-20:0/18:0/0:0); Dihydroxyacetone phosphate; Glycerol 3-phosphate; Hydrogen Ion; Isoeicosanoyl-CoA; LPA(i-20:0/0:0); NAD; NADH; PA(i-20:0/18:0); Phosphate; Stearoyl-CoA; TG(i-20:0/18:0/a-25:0); Water

## Summary
A triglyceride (TG, triacylglycerol, TAG, or triacylglyceride) is an ester derived from glycerol and three fatty acids. Triglycerides are the main constituents of body fat in humans and other animals, as well as vegetable fat. They are also present in the blood to enable the bidirectional transference of adipose fat and blood glucose from the liver, and are a major component of human skin oils. (Wikipedia) De novo biosynthesis of triglycerides is also known as the phosphatidic acid pathway, and it is mainly associated with the liver and adipose tissue. All membrane-localized enzymes are coloured dark green in the image. First, dihydroxyacetone phosphate (or glycerone phosphate) from glycolysis is used by the cytosolic enzyme glycerol-3-phosphate dehydrogenase [NAD(+)] to synthesize sn-glycerol 3-phosphate. Second, the mitochondrial outer membrane enzyme glycerol-3-phosphate acyltransferase esterifies an acyl-group to the sn-1 position of sn-glycerol 3-phosphate to form 1-acyl-sn-glycerol 3-phosphate (lysophosphatidic acid or LPA). The next three steps are localized to the endoplasmic reticulum membrane. The enzyme 1-acyl-sn-glycerol-3-phosphate acyltransferase converts LPA into phosphatidic acid (1,2-diacyl-sn-glycerol 3-phosphate) by esterifying an acyl-group to the sn-2 position of the glycerol backbone. Next, magnesium-dependent phosphatidate phosphatase catalyzes the conversion of phosphatidic acid into diacylglycerol. Last, the enzyme diacylglycerol O-acyltransferase synthesizes triacylglycerol from diacylglycerol and a fatty acyl-CoA.

## References
PMID 18238778, PMID 21873652, PMID 16214399, PMID 8944226, PMID 24549054, PMID 7772607, PMID 14702039, PMID 17974005